One subsystem of AGORA2 Bacillus cereus MSX A1, a genome-scale metabolic model of Bacillus cereus MSX A1, version 2.01: 82 reactions and 66 genes.

1. dTDP-4-amino-4,6-dideoxy-D-glucose ammonia-lyase(dTDP-3-oxo-4,6-dideoxy-D-glucose-forming)
   dTDP-4-amino-4,6-dideoxy-D-galactose ⇌ dTDP-3-oxo-4,6-dideoxy-D-glucose + Ammonium  (cytosol)
   Genes: WP_000960323.1 or II5_RS20400

2. R07384
   CMP + 2 H+ + Plasmenylethanolamine ⇌ 1-Alkenyl-2-acylglycerol + CDP-ethanolamine(1-)  (cytosol)
   Genes: II5_RS05450 or WP_000893058.1

3. Plasmenylethanolamine ethanolamine phosphohydrolase
   H2O + Plasmenylethanolamine ⇌ 1-Alkenyl-2-acylglycerol + O-phosphonatoethanaminium(1-)  (cytosol)
   Genes: WP_000730997.1

4. CDP-glycerol polyglycerophosphate glycerophosphotransferase
   N-Acetyl-beta-D-mannosaminyl-1,4-N-acetyl-D- glucosaminyldiphosphoundecaprenol + 45 CDPglycerol ⇌ 45 CMP + 45 H+ + Prenol-45n teichoic acid  (cytosol)

5. D-alanine-polyphosphoribitol ligase
   45 D-alanine + 45 ATP + Prenol-45n teichoic acid → 45 AMP + 45 H2O + 45 Diphosphate + Prenol-45n teichoic acid-alanine substituted  (cytosol)
   Genes: II5_RS18005 and II5_RS18000 and (WP_000807310.1 or II5_RS18010) and (II5_RS10680 or II5_RS18015)

6. Teichoic acid D-alanine substituted export
   Peptidoglycan polymer (n-1 subunits) + Prenol-45n teichoic acid-alanine substituted ⇌ glycerol teichoic acid (n=45), linked, D-ala substituted + Undecaprenyl phosphate  (cytosol)

7. UDP-N-acetylglucosamine:undecaprenylphosphate N-acetylglucosamine -1-phosphate transferase, EC 2.7.8.33
   UDP-N-acetyl-alpha-D-glucosamine(2-) + Undecaprenyl phosphate → UMP + Undecaprenyl diphospho N-acetyl-glucosamine  (cytosol)
   Genes: II5_RS26625

8. Minor teichoic acid synthesis (n=30)
   H2O + 30 UDP-N-acetyl-D-galactosamine(2-) + 30 UDPglucose ⇌ minor teichoic acid (acetylgalactosamine glucose phosphate, n=30) + 30 UDP + 30 UMP  (cytosol)

9. teichuronic acid n=45 unlinked GalNAc-GlcA repeated
   45 UDP-N-acetyl-D-galactosamine(2-) + 45 UDP-D-glucuronate ⇌ 45 H+ + teichuronic acid (GlcA + GalNac, 45 repeating unit) + 45 UDP + 45 UMP  (cytosol)
   Genes: unknown genes and II5_RS16930 and II5_RS16925 and unknown gene

10. phospho-N-acetylmuramoyl-pentapeptide-transferase (gamma-glutamate), EC 2.7.8.13
   UDP-N-acetylmuramoyl-L-alanyl-gamma-D-glutamyl-L-lysyl-D-alanyl-D-alanine + Undecaprenyl phosphate → Undecaprenyl-diphospho-N-acetylmuramoyl-L-alanyl-gamma-D-glutamyl-L-lysyl-D-alanyl-D-alanine + UMP  (cytosol)
   Genes: WP_000893058.1 or II5_RS05450

11. UDP-N-acetylglucosamine-N-acetylmuramyl-(pentapeptide)pyrophosphoryl-undecaprenol N-acetylglucosamine transferase, EC 2.4.1.227
   Undecaprenyl-diphospho-N-acetylmuramoyl-L-alanyl-gamma-D-glutamyl-L-lysyl-D-alanyl-D-alanine + UDP-N-acetyl-alpha-D-glucosamine(2-) → H+ + Undecaprenyl-diphospho-N-acetylmuramoyl-(N-acetylglucosamine)-L-alanyl-gamma-D-glutamyl-L-lysyl-D-alanyl-D-alanine + UDP  (cytosol)
   Genes: WP_000724743.1 or II5_RS03465 or II5_RS05465 or WP_000047567.1 or II5_RS06285 or WP_014894899.1

12. glutamine synthetase (uaaGgla), EC 6.3.1.2
   ATP + Ammonium + Undecaprenyl-diphospho-N-acetylmuramoyl-(N-acetylglucosamine)-L-alanyl-gamma-D-glutamyl-L-lysyl-D-alanyl-D-alanine → ADP + H+ + phosphate + Undecaprenyl-diphospho-N-acetylmuramoyl-(N-acetylglucosamine)-L-alanyl-D-isoglutaminyl-L-lysyl-D-alanyl-D-alanine  (cytosol)
   Genes: II5_RS06545

13. phospho-N-acetylmuramoyl-pentapeptide-transferase (meso-2,6-diaminopimelate), EC 2.7.8.13
   Undecaprenyl phosphate + UDP-N-acetylmuramoyl-L-alanyl-D-glutamyl-meso-2,6-diaminopimeloyl-D-alanyl-D-alanine → Undecaprenyl-diphospho-N-acetylmuramoyl-L-alanyl-D-glutamyl-meso-2,6-diaminopimeloyl-D-alanyl-D-alanine + UMP  (cytosol)
   Genes: II5_RS05450 or WP_000893058.1

14. UDP-N-acetylglucosamine-N-acetylmuramyl-(pentapeptide)pyrophosphoryl-undecaprenol N-acetylglucosamine transferase, EC 2.4.1.227
   UDP-N-acetyl-alpha-D-glucosamine(2-) + Undecaprenyl-diphospho-N-acetylmuramoyl-L-alanyl-D-glutamyl-meso-2,6-diaminopimeloyl-D-alanyl-D-alanine → H+ + Undecaprenyl-diphospho-N-acetylmuramoyl-(N-acetylglucosamine)-L-ala-D-glu-meso-2,6-diaminopimeloyl-D-ala-D-ala + UDP  (cytosol)
   Genes: II5_RS06285 or WP_014894899.1 or WP_000724743.1 or II5_RS03465 or WP_000047567.1 or II5_RS05465

15. glutamine synthetase (uaagmda), EC 6.3.1.2
   ATP + Ammonium + Undecaprenyl-diphospho-N-acetylmuramoyl-(N-acetylglucosamine)-L-ala-D-glu-meso-2,6-diaminopimeloyl-D-ala-D-ala → ADP + H+ + phosphate + Undecaprenyl-diphospho-N-acetylmuramoyl-(N-acetylglucosamine)-L-alanyl-D-glutaminyl-meso-2,6-diaminopimeloyl-D-alanyl-D-alanine  (cytosol)
   Genes: II5_RS06545

16. Peptidoglycan subunit synthesis
   Peptidoglycan polymer (n-1 subunits) + H+ + Undecaprenyl-diphospho-N-acetylmuramoyl-(N-acetylglucosamine)-L-ala-D-glu-meso-2,6-diaminopimeloyl-D-ala-D-ala → Peptidoglycan polymer (n subunits) + CO2 + Undecaprenyl diphosphate  (cytosol)
   Genes: II5_RS17595 or II5_RS25695 or II5_RS19510 or II5_RS13415 or II5_RS17130

17. undecaprenyl-diphosphatase, EC 3.6.1.27
   H2O + Undecaprenyl diphosphate → H+ + phosphate + Undecaprenyl phosphate  (cytosol)
   Genes: WP_001110130.1 or II5_RS17940 or II5_RS21515 or II5_RS11440 or WP_000796263.1

18. Teichoic acid glucose substituted export
   Peptidoglycan polymer (n-1 subunits) + Prenol-45n teichoic acid-glucose substituted ⇌ glycerol teichoic acid (n=45), linked, glucose substituted + Undecaprenyl phosphate  (cytosol)

19. Teichoic acid unsubstituted export
   Peptidoglycan polymer (n-1 subunits) + Prenol-45n teichoic acid ⇌ glycerol teichoic acid (n=45), linked, unsubstituted + Undecaprenyl phosphate  (cytosol)

20. Polyglycerol-phosphate alpha-glucosyltransferase
   Prenol-45n teichoic acid + 45 UDPglucose ⇌ 45 H+ + Prenol-45n teichoic acid-glucose substituted + 45 UDP  (cytosol)
   Genes: II5_RS25470

21. Ethanolamine ammonia-lyase, EC 4.3.1.7
   Ethanolamine → Acetaldehyde + Ammonium  (cytosol)
   Genes: WP_000625687.1 or II5_RS20340 or II5_RS23750 or WP_001089379.1

22. glucosamine-1-phosphate N-acetyltransferase, EC 2.3.1.157
   Acetyl-CoA + D-Glucosamine 1-phosphate → N-Acetyl-D-glucosamine 1-phosphate + CoA + H+  (cytosol)
   Genes: 1053220.3.5039_5_4.peg

23. glutamine synthetase (uaaAgld), EC 6.3.1.2
   ATP + Ammonium + Undecaprenyl-diphospho-N-acetylmuramoyl-(N-acetylglucosamine)-L-alanyl-D-glutamyl-L-lysyl-D-alanyl-D-alanine → ADP + H+ + phosphate + Undecaprenyl-diphospho-N-acetylmuramoyl-(N-acetylglucosamine)-L-alanyl-D-glutaminyl-L-lysyl-D-alanyl-D-alanine  (cytosol)
   Genes: II5_RS06545

24. Hexadecanoyl(palmitoyl)-glycerol-3-phosphate O-acyltransferase
   Glycerol 3-phosphate + fa6coa,Iso-C16:0 CoA Isohexadecanoyl-CoA ⇌ 1-hexadecanoyl-sn-glycerol 3-phosphate + CoA  (cytosol)
   Genes: (WP_000258974.1 or WP_000610878.1) or (II5_RS07050 and II5_RS05760)

25. isoheptadecanoyl-UDP-glucosyltransferase (monoglucosyl)
   1,2-Diisoheptadecanoyl-sn-glycerol + UDPglucose ⇌ H+ + Monoglucosyl-1,2 diisoheptadecanoylglycerol + UDP  (cytosol)
   Genes: II5_RS22940

26. isoheptadecanoyl-UDP-glucosyltransferase (diglucosyl)
   Monoglucosyl-1,2 diisoheptadecanoylglycerol + UDPglucose ⇌ Diglucosyl-1,2 diisoheptadecanoylglycerol + H+ + UDP  (cytosol)
   Genes: II5_RS22940

27. isoheptadecanoyl-lipoteichoic acid synthesis (n=24), linked, unsubstituted, EC 2.7.8.12
   24 CDPglycerol + Diglucosyl-1,2 diisoheptadecanoylglycerol ⇌ 24 CMP + 24 H+ + Isoheptadecanoyllipoteichoic acid (n=24), linked, unsubstituted  (cytosol)

28. Isoheptadecanoyl-lipoteichoic acid synthesis n=24 linked glucose substituted
   Isoheptadecanoyllipoteichoic acid (n=24), linked, unsubstituted + 24 UDPglucose ⇌ 24 H+ + Isoheptadecanoyllipoteichoic acid (n=24), linked, glucose substituted + 24 UDP  (cytosol)
   Genes: II5_RS25470

29. Isoheptadecanoyl-lipoteichoic acid synthesis n=24 unlinked D-alanine substituted
   24 D-alanine + 24 ATP + Isoheptadecanoyllipoteichoic acid (n=24), linked, unsubstituted → 24 AMP + 24 H2O + Isoheptadecanoyllipoteichoic acid (n=24), linked, D-alanine substituted + 24 Diphosphate  (cytosol)
   Genes: II5_RS18015 or II5_RS10680

30. isoheptadecanoyl-lipoteichoic acid synthesis (n=24), linked, N-acetylglucosamine substituted, EC 2.7.8.-
   Isoheptadecanoyllipoteichoic acid (n=24), linked, unsubstituted + 24 UDP-N-acetyl-alpha-D-glucosamine(2-) ⇌ 24 H+ + Isoheptadecanoyllipoteichoic acid (n=24), linked, N-acetyl-D-glucosamine + 24 UDP  (cytosol)
   Genes: II5_RS26625

31. isopentadecanoyl-UDP-glucosyltransferase (monoglucosyl)
   1,2-Diisopentadecanoyl-sn-glycerol + UDPglucose ⇌ H+ + Monoglucosyl-1,2 diisopentadecanoylglycerol + UDP  (cytosol)
   Genes: II5_RS22940

32. isopentadecanoyl-UDP-glucosyltransferase (diglucosyl)
   Monoglucosyl-1,2 diisopentadecanoylglycerol + UDPglucose ⇌ Diglucosyl-1,2 diisopentadecanoylglycerol + H+ + UDP  (cytosol)
   Genes: II5_RS22940

33. isotetradecanoyl-UDP-glucosyltransferase (monoglucosyl)
   1,2-Diisotetradecanoyl-sn-glycerol + UDPglucose ⇌ H+ + Monoglucosyl-1,2 diisotetradecanoylglycerol + UDP  (cytosol)
   Genes: II5_RS22940

34. isotetradecanoyl-UDP-glucosyltransferase (diglucosyl)
   Monoglucosyl-1,2 diisotetradecanoylglycerol + UDPglucose ⇌ Diglucosyl-1,2 diisotetradecanoylglycerol + H+ + UDP  (cytosol)
   Genes: II5_RS22940

35. isohexadecanoyl-UDP-glucosyltransferase (monoglucosyl)
   1,2-Diisohexadecanoyl-sn-glycerol + UDPglucose ⇌ H+ + Monoglucosyl-1,2 diisohexadecanoylglycerol + UDP  (cytosol)
   Genes: II5_RS22940

36. isohexadecanoyl-UDP-glucosyltransferase (diglucosyl)
   Monoglucosyl-1,2 diisohexadecanoylglycerol + UDPglucose ⇌ Diglucosyl-1,2 diisohexadecanoylglycerol + H+ + UDP  (cytosol)
   Genes: II5_RS22940

37. Myristoyl-UDP-glucosyltransferase monoglucosyl
   1,2-Diacyl-sn-glycerol (ditetradecanoyl, n-C14:0) + UDPglucose ⇌ H+ + Monoglucosyl-1,2 dimyristoylglycerol + UDP  (cytosol)
   Genes: II5_RS22940

38. Myristoyl-UDP-glucosyltransferase diglucosyl
   Monoglucosyl-1,2 dimyristoylglycerol + UDPglucose ⇌ Diglucosyl-1,2 dimyristoylglycerol + H+ + UDP  (cytosol)
   Genes: II5_RS22940

39. dTDP-4-oxo-2,6-dideoxy-D-glucose 3,5-epimerase
   dTDP-4-oxo-2,6-dideoxy-D-glucose ⇌ dTDP-4-oxo-2,6-dideoxy-L-mannose  (cytosol)
   Genes: II5_RS26275

40. dTDP-4-oxo-2,6-dideoxy-L-glucose epimerase
   dTDP-4-oxo-2,6-dideoxy-alpha-D-glucose ⇌ dTDP-4-oxo-2,6-dideoxy-L-glucose  (cytosol)
   Genes: II5_RS26275

41. phosphoglucosamine mutase, EC 5.4.2.10
   D-Glucosamine 1-phosphate ⇌ D-Glucosamine 6-phosphate  (cytosol)
   Genes: 1053220.3.4932_3.peg

42. Palmitoyl-UDP-glucosyltransferase monoglucosyl
   1,2-Diacyl-sn-glycerol (dihexadecanoyl, n-C16:0) + UDPglucose ⇌ H+ + Monoglucosyl-1,2 dipalmitoylglycerol + UDP  (cytosol)
   Genes: II5_RS22940

43. Palmitoyl-UDP-glucosyltransferase diglucosyl
   Monoglucosyl-1,2 dipalmitoylglycerol + UDPglucose ⇌ Diglucosyl-1,2 dipalmitoylglycerol + H+ + UDP  (cytosol)
   Genes: II5_RS22940

44. Stearoyl-glycerol-3-phosphate O-acyltransferase
   Glycerol 3-phosphate + Stearoyl-CoA (n-C18:0CoA) → 1-octadecanoyl-sn-glycerol 3-phosphate + CoA  (cytosol)
   Genes: (WP_000258974.1 or WP_000610878.1) or (II5_RS07050 and II5_RS05760)

45. Stearoyl-UDP-glucosyltransferase monoglucosyl
   1,2-Diacyl-sn-glycerol (dioctadecanoyl, n-C18:0) + UDPglucose → H+ + Monoglucosyl-1,2 distearoylglycerol + UDP  (cytosol)
   Genes: II5_RS22940

46. Stearoyl-UDP-glucosyltransferase diglucosyl
   Monoglucosyl-1,2 distearoylglycerol + UDPglucose → Diglucosyl-1,2 distearoylglycerol + H+ + UDP  (cytosol)
   Genes: II5_RS22940

47. stearoyl-lipoteichoic acid synthesis (n=24), linked, unsubstituted, EC 2.7.8.12
   24 CDPglycerol + Diglucosyl-1,2 distearoylglycerol ⇌ 24 CMP + 24 H+ + Stearoyllipoteichoic acid (n=24), linked, unsubstituted  (cytosol)

48. Stearoyl-lipoteichoic acsd synthesis n=24 linked glucose substituted
   Stearoyllipoteichoic acid (n=24), linked, unsubstituted + 24 UDPglucose ⇌ 24 H+ + Stearoyllipoteichoic acid (n=24), linked, glucose substituted + 24 UDP  (cytosol)
   Genes: II5_RS25470

49. Stearoyl-lipoteichoic acid synthesis n=24 unlinked D-alanine substituted
   24 D-alanine + 24 ATP + Stearoyllipoteichoic acid (n=24), linked, unsubstituted → 24 AMP + 24 H2O + 24 Diphosphate + Stearoyllipoteichoic acid (n=24), linked, D-alanine substituted  (cytosol)
   Genes: II5_RS10680 or II5_RS18015

50. stearoyl-lipoteichoic acid synthesis (n=24), linked, N-acetylglucosamine substituted, EC 2.7.8.-
   Stearoyllipoteichoic acid (n=24), linked, unsubstituted + 24 UDP-N-acetyl-alpha-D-glucosamine(2-) ⇌ 24 H+ + Stearoyllipoteichoic acid (n=24), linked, N-acetyl-D-glucosamine + 24 UDP  (cytosol)
   Genes: II5_RS26625

51. Tetradecanoyl-CoA(myristoyl)-glycerol-3-phosphate O-acyltransferase
   Glycerol 3-phosphate + Tetradecanoyl-CoA (n-C14:0CoA) ⇌ 1-tetradecanoyl-sn-glycerol 3-phosphate + CoA  (cytosol)
   Genes: (WP_000258974.1 or WP_000610878.1) or (II5_RS05760 and II5_RS07050)

52. DTDP-4-Dehydrorhamnose 3, 5-Epimerase, EC 5.1.3.13
   dTDP-4-dehydro-6-deoxy-alpha-D-glucose(2-) → dTDP-4-dehydro-6-deoxy-L-mannose(2-)  (cytosol)
   Genes: WP_001226087.1 or II5_RS26255 or WP_000869412.1 or WP_000865814.1 or II5_RS18810 or II5_RS28930

53. anteisoheptadecanoyl-lipoteichoic acid synthesis (n=24), linked, unsubstituted, EC 2.7.8.12
   24 CDPglycerol + Diglucosyl-1,2 dianteisoheptadecanoylglycerol ⇌ Anteisoheptadecanoyllipoteichoic acid (n=24), linked, unsubstituted + 24 CMP + 24 H+  (cytosol)

54. Anteisoheptadecanoyl-lipoteichoic acid synthesis n=24 linked glucose substituted
   Anteisoheptadecanoyllipoteichoic acid (n=24), linked, unsubstituted + 24 UDPglucose ⇌ Anteisoheptadecanoyllipoteichoic acid (n=24), linked, glucose substituted + 24 H+ + 24 UDP  (cytosol)
   Genes: II5_RS25470

55. Anteisoheptadecanoyl-lipoteichoic acid synthesis n=24 unlinked D-alanine substituted
   Anteisoheptadecanoyllipoteichoic acid (n=24), linked, unsubstituted + 24 D-alanine + 24 ATP → Anteisoheptadecanoyllipoteichoic acid (n=24), linked, D-alanine substituted + 24 AMP + 24 H2O + 24 Diphosphate  (cytosol)
   Genes: II5_RS18015 or II5_RS10680

56. anteisoheptadecanoyl-lipoteichoic acid synthesis (n=24), linked, N-acetylglucosamine substituted, EC 2.7.8.-
   Anteisoheptadecanoyllipoteichoic acid (n=24), linked, unsubstituted + 24 UDP-N-acetyl-alpha-D-glucosamine(2-) ⇌ Anteisoheptadecanoyllipoteichoic acid (n=24), linked, N-acetyl-D-glucosamine + 24 H+ + 24 UDP  (cytosol)
   Genes: II5_RS26625

57. Myristoyl-lipoteichoic acid synthesis n=24 linked glucose substituted
   Myristoyllipoteichoic acid (n=24), linked, unsubstituted + 24 UDPglucose ⇌ 24 H+ + Myristoyllipoteichoic acid (n=24), linked, glucose substituted + 24 UDP  (cytosol)
   Genes: II5_RS25470

58. Palmitoyl-lipoteichoic acid synthesis n=24 linked glucose substituted
   Palmitoyllipoteichoic acid (n=24), linked, unsubstituted + 24 UDPglucose ⇌ 24 H+ + Palmitoyllipoteichoic acid (n=24), linked, glucose substituted + 24 UDP  (cytosol)
   Genes: II5_RS25470

59. Anteisopentadecanoyl-lipoteichoic acid synthesis n=24 linked glucose substituted
   Anteisopentadecanoyllipoteichoic acid (n=24), linked, unsubstituted + 24 UDPglucose ⇌ Anteisopentadecanoyllipoteichoic acid (n=24), linked, glucose substituted + 24 H+ + 24 UDP  (cytosol)
   Genes: II5_RS25470

60. Isotetradecanoyl-lipoteichoic acid synthesis n=24 linked glucose substituted
   Isotetradecanoyllipoteichoic acid (n=24), linked, unsubstituted + 24 UDPglucose ⇌ 24 H+ + Isotetradecanoyllipoteichoic acid (n=24), linked, glucose substituted + 24 UDP  (cytosol)
   Genes: II5_RS25470

61. Isopentadecanoyl-lipoteichoic acid synthesis n=24 linked glucose substituted
   Isopentadecanoyllipoteichoic acid (n=24), linked, unsubstituted + 24 UDPglucose ⇌ 24 H+ + Isopentadecanoyllipoteichoic acid (n=24), linked, glucose substituted + 24 UDP  (cytosol)
   Genes: II5_RS25470

62. Isohexadecanoyl-lipoteichoic acid synthesis n=24 linked glucose substituted
   Isohexadecanoyllipoteichoic acid (n=24), linked, unsubstituted + 24 UDPglucose ⇌ 24 H+ + Isohexadecanoyllipoteichoic acid (n=24), linked, glucose substituted + 24 UDP  (cytosol)
   Genes: II5_RS25470

63. Myristoyl-lipoteichoic acid synthesis n=24 unlinked D-alanine substituted
   24 D-alanine + 24 ATP + Myristoyllipoteichoic acid (n=24), linked, unsubstituted → 24 AMP + 24 H2O + Myristoyllipoteichoic acid (n=24), linked, D-alanine substituted + 24 Diphosphate  (cytosol)
   Genes: II5_RS10680 or II5_RS18015

64. Palmitoyl-lipoteichoic acid synthesis n=24 unlinked D-alanine substituted
   24 D-alanine + 24 ATP + Palmitoyllipoteichoic acid (n=24), linked, unsubstituted → 24 AMP + 24 H2O + Palmitoyllipoteichoic acid (n=24), linked, D-alanine substituted + 24 Diphosphate  (cytosol)
   Genes: II5_RS18015 or II5_RS10680

65. Anteisopentadecanoyl-lipoteichoic acid synthesis n=24 unlinked D-alanine substituted
   Anteisopentadecanoyllipoteichoic acid (n=24), linked, unsubstituted + 24 D-alanine + 24 ATP → Anteisopentadecanoyllipoteichoic acid (n=24), linked, D-alanine substituted + 24 AMP + 24 H2O + 24 Diphosphate  (cytosol)
   Genes: II5_RS18015 or II5_RS10680

66. Isotetradecanoyl-lipoteichoic acid synthesis n=24 unlinked D-alanine substituted
   24 D-alanine + 24 ATP + Isotetradecanoyllipoteichoic acid (n=24), linked, unsubstituted → 24 AMP + 24 H2O + Isotetradecanoyllipoteichoic acid (n=24), linked, D-alanine substituted + 24 Diphosphate  (cytosol)
   Genes: II5_RS18015 or II5_RS10680

67. Isopentadecanoyl-lipoteichoic acid synthesis n=24 unlinked D-alanine substituted
   24 D-alanine + 24 ATP + Isopentadecanoyllipoteichoic acid (n=24), linked, unsubstituted → 24 AMP + 24 H2O + Isopentadecanoyllipoteichoic acid (n=24), linked, D-alanine substituted + 24 Diphosphate  (cytosol)
   Genes: II5_RS10680 or II5_RS18015

68. Isohexadecanoyl-lipoteichoic acid synthesis n=24 unlinked D-alanine substituted
   24 D-alanine + 24 ATP + Isohexadecanoyllipoteichoic acid (n=24), linked, unsubstituted → 24 AMP + 24 H2O + Isohexadecanoyllipoteichoic acid (n=24), linked, D-alanine substituted + 24 Diphosphate  (cytosol)
   Genes: II5_RS18015 or II5_RS10680

69. myristoyl-lipoteichoic acid synthesis (n=24), linked, N-acetylglucosamine substituted, EC 2.7.8.-
   Myristoyllipoteichoic acid (n=24), linked, unsubstituted + 24 UDP-N-acetyl-alpha-D-glucosamine(2-) ⇌ 24 H+ + Myristoyllipoteichoic acid (n=24), linked, N-acetyl-D-glucosamine + 24 UDP  (cytosol)
   Genes: II5_RS26625

70. palmitoyl-lipoteichoic acid synthesis (n=24), linked, N-acetylglucosamine substituted, EC 2.7.8.-
   Palmitoyllipoteichoic acid (n=24), linked, unsubstituted + 24 UDP-N-acetyl-alpha-D-glucosamine(2-) ⇌ 24 H+ + Palmitoyllipoteichoic acid (n=24), linked, N-acetyl-D-glucosamine + 24 UDP  (cytosol)
   Genes: II5_RS26625

71. anteisopentadecanoyl-lipoteichoic acid synthesis (n=24), linked, N-acetylglucosamine substituted, EC 2.7.8.-
   Anteisopentadecanoyllipoteichoic acid (n=24), linked, unsubstituted + 24 UDP-N-acetyl-alpha-D-glucosamine(2-) ⇌ Anteisopentadecanoyllipoteichoic acid (n=24), linked, N-acetyl-D-glucosamine + 24 H+ + 24 UDP  (cytosol)
   Genes: II5_RS26625

72. isotetradecanoyl-lipoteichoic acid synthesis (n=24), linked, N-acetylglucosamine substituted, EC 2.7.8.-
   Isotetradecanoyllipoteichoic acid (n=24), linked, unsubstituted + 24 UDP-N-acetyl-alpha-D-glucosamine(2-) ⇌ 24 H+ + Isotetradecanoyllipoteichoic acid (n=24), linked, N-acetyl-D-glucosamine + 24 UDP  (cytosol)
   Genes: II5_RS26625

73. isopentadecanoyl-lipoteichoic acid synthesis (n=24), linked, N-acetylglucosamine substituted, EC 2.7.8.-
   Isopentadecanoyllipoteichoic acid (n=24), linked, unsubstituted + 24 UDP-N-acetyl-alpha-D-glucosamine(2-) ⇌ 24 H+ + Isopentadecanoyllipoteichoic acid (n=24), linked, N-acetyl-D-glucosamine + 24 UDP  (cytosol)
   Genes: II5_RS26625

74. isohexadecanoyl-lipoteichoic acid synthesis (n=24), linked, N-acetylglucosamine substituted, EC 2.7.8.-
   Isohexadecanoyllipoteichoic acid (n=24), linked, unsubstituted + 24 UDP-N-acetyl-alpha-D-glucosamine(2-) ⇌ 24 H+ + Isohexadecanoyllipoteichoic acid (n=24), linked, N-acetyl-D-glucosamine + 24 UDP  (cytosol)
   Genes: II5_RS26625

75. UDP-N-acetylenolpyruvoylglucosamine reductase, EC 1.1.1.158
   H+ + NADPH + UDP-N-acetyl-3-O-(1-carboxyvinyl)-D-glucosamine → NADP+ + UDP-N-acetylmuramate  (cytosol)
   Genes: WP_000437031.1 or WP_000946318.1 or II5_RS27220 or II5_RS05470 or WP_001057103.1 or II5_RS16685

76. UDP-N-acetylmuramoyl-L-alanine synthetase, EC 6.3.2.8
   L-alanine + ATP + UDP-N-acetylmuramate → ADP + H+ + phosphate + UDP-N-acetylmuramoyl-L-alanine  (cytosol)
   Genes: II5_RS01130

77. UDP-N-acetylmuramoyl-L-alanyl-D-glutamate synthetase, EC 6.3.2.9
   ATP + D-Glutamate + UDP-N-acetylmuramoyl-L-alanine → ADP + H+ + phosphate + UDP-N-acetylmuramoyl-L-alanyl-D-glutamate  (cytosol)
   Genes: WP_000860098.1 or II5_RS05455

78. UDP-N-acetylmuramoyl-L-alanyl-D-glutamate:L-lysine ligase
   ATP + L-lysine + UDP-N-acetylmuramoyl-L-alanyl-D-glutamate ⇌ ADP + H+ + phosphate + UDP-N-acetylmuramoyl-L-alanyl-alpha-D-glutamyl-L-lysine  (cytosol)
   Genes: WP_000424202.1 or WP_000656859.1 or II5_RS03405

79. UDP-N-acetylmuramoyl-L-alanyl-D-glutamyl-meso-2,6-diaminopimelate synthetase, EC 6.3.2.13
   meso-2,6-Diaminoheptanedioate + ATP + UDP-N-acetylmuramoyl-L-alanyl-D-glutamate → ADP + H+ + phosphate + UDP-N-acetylmuramoyl-L-alanyl-D-gamma-glutamyl-meso-2,6-diaminopimelate  (cytosol)
   Genes: II5_RS05445

80. UDP-N-acetylmuramoyl-L-alanyl-D-glutamyl-meso-2,6-diaminopimeloyl-D-alanyl-D-alanine synthetase, EC 6.3.2.15
   D-Alanyl-D-alanine + ATP + UDP-N-acetylmuramoyl-L-alanyl-D-gamma-glutamyl-meso-2,6-diaminopimelate → ADP + H+ + phosphate + UDP-N-acetylmuramoyl-L-alanyl-D-glutamyl-meso-2,6-diaminopimeloyl-D-alanyl-D-alanine  (cytosol)

81. Undecaprenyl diphosphate synthase, EC 2.5.1.31
   Farnesyl diphosphate + 8 Isopentenyl diphosphate → 8 Diphosphate + Undecaprenyl diphosphate  (cytosol)
   Genes: II5_RS05910

82. URFGTT, EC 2.1.1.-
   2-Octaprenyl-6-methoxy-1,4-benzoquinone + S-Adenosyl-L-methionine → 2-Octaprenyl-3-methyl-6-methoxy-1,4-benzoquinone + S-Adenosyl-L-homocysteine + H+  (cytosol)
   Genes: 1053220.3.2916_13.peg or 1053220.3.3526_13.peg

Genes: II5_RS26625, WP_000960323.1, II5_RS20400, II5_RS18005, II5_RS18000, WP_000807310.1, II5_RS18010, II5_RS10680, II5_RS18015, WP_000424202.1, WP_000656859.1, II5_RS03405, II5_RS05450, WP_000893058.1, WP_000625687.1, II5_RS20340, II5_RS23750, WP_001089379.1, 1053220.3.5039_5_4.peg, II5_RS06545, WP_000258974.1, WP_000610878.1, II5_RS07050, II5_RS05760, II5_RS22940, II5_RS26275, II5_RS17595, II5_RS25695, II5_RS19510, II5_RS13415, II5_RS17130, 1053220.3.4932_3.peg, II5_RS25470, WP_000730997.1, WP_001226087.1, II5_RS26255, WP_000869412.1, WP_000865814.1, II5_RS18810, II5_RS28930, II5_RS16930, II5_RS16925, II5_RS05445, WP_000724743.1, II5_RS03465, II5_RS05465, WP_000047567.1, II5_RS06285, WP_014894899.1, WP_000860098.1, II5_RS05455, II5_RS01130, WP_000437031.1, WP_000946318.1, II5_RS27220, II5_RS05470, WP_001057103.1, II5_RS16685, WP_001110130.1, II5_RS17940, II5_RS21515, II5_RS11440, WP_000796263.1, II5_RS05910, 1053220.3.2916_13.peg, 1053220.3.3526_13.peg

Subsystem: Cell wall biosynthesis